Tryptophan metabolism in Clostridium botulinum A str. Hall
Subsystem of AGORA 1.03 Clostridium botulinum A str. Hall, a genome-scale metabolic model of Clostridium botulinum A str. Hall. It holds 13 reactions and 13 genes.

1. Acetyl Coenzyme A C-Acetyltransferase (ACACT1r), EC 2.3.1.9
   2 Acetyl-CoA <=> Acetoacetyl-CoA + CoA  (cytosol)
   Genes: g.1489.peg.2375

2. tryptophan synthase (indoleglycerol phosphate) (TRPS1), EC 4.2.1.20
   C-(3-Indolyl)-glycerol 3-phosphate + L-serine => Glyceraldehyde 3-phosphate + H2O + L-tryptophan  (cytosol)
   Genes: g.1489.peg.3257

3. L-Tryptophan Decarboxy-Lyase (LTDCL), EC 4.1.1.28
   H+ + L-tryptophan => CO2 + tryptaminium  (cytosol)
   Genes: g.1489.peg.1395

4. Tryptophan 2-monooxygenase (L_TRPCOO)
   O2 + L-tryptophan <=> CO2 + H2O + Indole-3-acetamide  (cytosol)
   Genes: g.1489.peg.54

5. Tryptophanase (L-tryptophan) irreversible (TRPAS2i)
   H2O + L-tryptophan => Indole + Ammonium + pyruvate  (cytosol)

6. tryptophan synthase (indole) (TRPS2), EC 4.2.1.122, 4.2.1.20
   Indole + L-serine => H2O + L-tryptophan  (cytosol)
   Genes: g.1489.peg.3257

7. tryptophan transaminase (TRPTA), EC 2.6.1.27
   2-Oxoglutarate + L-tryptophan <=> L-glutamate(1-) + Indolepyruvate  (cytosol)
   Genes: 441771.6.peg.1530

8. Indolepyruvate oxidoreductase (INDRYPR)
   H+ + Indolepyruvate + NADH <=> Indolelactate + NAD+  (cytosol)
   Genes: 441771.6.peg.3105

9. Indolelactyl-CoA synthetase (INDLACCOAS)
   ATP + CoA + Indolelactate <=> ADP + Indolelactyl-CoA + phosphate  (cytosol)
   Genes: 441771.6.peg.3114

10. Indolelactyl-CoA dehydratase (INDLACCOAD)
   Indolelactyl-CoA => H2O + Indoleacrylyl-CoA  (cytosol)
   Genes: 441771.6.peg.3110 and 441771.6.peg.3111

11. Indoleacrylyl-CoA oxidoreductase, electron bifurcating (INDACCOADH)
   Oxidized ferredoxin + 2 H+ + Indoleacrylyl-CoA + 2 NADH <=> Reduced ferredoxin + Indolepropionyl-CoA + 2 NAD+  (cytosol)
   Genes: 441771.6.peg.3107 and 441771.6.peg.3108 and 441771.6.peg.3109

12. Indolepropionyl-CoA:Indolelactate CoA-transferase (INDPRPCOAINDLAACCOAT)
   Indolelactate + Indolepropionyl-CoA <=> Indolelactyl-CoA + Indolepropionate  (cytosol)
   Genes: 441771.6.peg.3113

13. tryptophan synthase (indoleglycerol phosphate) (TRPS3), EC 4.1.2.8, 4.2.1.20
   C-(3-Indolyl)-glycerol 3-phosphate => Glyceraldehyde 3-phosphate + Indole  (cytosol)
   Genes: g.1489.peg.3257

Genes: g.1489.peg.2375, 441771.6.peg.3107, 441771.6.peg.3108, 441771.6.peg.3109, 441771.6.peg.3110, 441771.6.peg.3111, 441771.6.peg.3114, 441771.6.peg.3113, 441771.6.peg.3105, g.1489.peg.1395, g.1489.peg.54, g.1489.peg.3257, 441771.6.peg.1530